Arginine and proline metabolism in Elusimicrobium minutum Pei191
Subsystem of EMBL GEMs Elusimicrobium minutum Pei191, a genome-scale metabolic model of Elusimicrobium minutum Pei191. It holds 13 reactions and 10 genes.
The model file names no subsystems; reactions are grouped by the subsystem or pathway that their identifiers have in BiGG, VMH, KEGG or MetaCyc, so a group may be only a fragment of its pathway.

- N2-Acetyl-L-ornithine + H2O → Acetate + Ornithine in the cytosol. Acetylornithine deacetylase (EC 3.5.1.16), encoded by WP_012414411.1.
- L-Arginine + H+ → Agmatine + CO2 in the cytosol. Arginine decarboxylase (EC 4.1.1.19), encoded by WP_012415177.1 or WP_012415698.1.
- Agmatine + H2O → Putrescine + Urea in the cytosol. Agmatinase (EC 3.5.3.11), encoded by WP_041691291.1.
- 2 ATP + L-Glutamine + H2O + Bicarbonate → 2 ADP + Carbamoyl phosphate + L-Glutamate + 2 H+ + Phosphate in the cytosol. Carbamoyl-phosphate synthase (glutamine-hydrolysing) (EC 6.3.5.5), encoded by WP_012415201.1 or (WP_012415164.1 and WP_012415200.1).
- Acetyl-CoA + L-Glutamate → N-Acetyl-L-glutamate + CoA + H+ in the cytosol. N-acetylglutamate synthase (EC 2.3.1.1), no gene assigned.
- ATP + L-Glutamate → ADP + L-Glutamate 5-phosphate in the cytosol. Glutamate 5-kinase (EC 2.7.2.11), encoded by WP_012415546.1.
- L-Glutamate 5-phosphate + H+ + NADPH → L-Glutamate 5-semialdehyde + NADP+ + Phosphate in the cytosol. Glutamate-5-semialdehyde dehydrogenase (EC 1.2.1.41), encoded by WP_012415547.1.
- L-Glutamate 5-semialdehyde → 1-Pyrroline-5-carboxylate + H+ + H2O in the cytosol. L-glutamate 5-semialdehyde dehydratase (spontaneous), spontaneous (no gene).
- 1-Pyrroline-5-carboxylate + 2 H+ + NADPH → NADP+ + L-Proline in the cytosol. Pyrroline-5-carboxylate reductase (EC 1.5.1.2), encoded by WP_012415548.1.
- 1-Pyrroline-5-carboxylate + 2 H+ + NADH → NAD+ + L-Proline in the cytosol. Pyrroline-5-carboxylate reductase(nadh) (EC 1.5.99.8), encoded by WP_012415548.1.
- 5-Methylthio-D-ribose + ATP → ADP + H+ + 5-Methylthio-5-deoxy-D-ribose 1-phosphate in the cytosol. 5-methylthioribose kinase (EC 2.7.1.100), no gene assigned.
- 5-Methylthio-5-deoxy-D-ribose 1-phosphate ⇌ 5-Methylthio-5-deoxy-D-ribulose 1-phosphate in the cytosol. 5-methylthioribose-1-phosphate isomerase (EC 5.3.1.23), no gene assigned.
- 5-Methylthio-5-deoxy-D-ribulose 1-phosphate → H2O + 2,3-diketo-5-methylthio-1-phosphopentane in the cytosol. 5-Methylthio-5-deoxy-D-ribulose 1-phosphate dehydratase (EC 4.2.1.109), no gene assigned.

Genes: WP_012414411.1, WP_041691291.1, WP_012415177.1, WP_012415698.1, WP_012415201.1, WP_012415164.1, WP_012415200.1, WP_012415547.1, WP_012415546.1, WP_012415548.1